Metabolic pathways - Pseudomonas nitroreducens (part 10 of 10)
KEGG pathway pnt01100
Organism: Pseudomonas nitroreducens (Prokaryotes > Bacteria > other Gammaproteobacteria > Pseudomonas)
Projected from a reference pathway through KEGG orthologs, so not all of it need apply to this organism.

[Further reactions]
Nicotinamide D-ribonucleotide <=> NAD+. NAD+ + H2O <=> AMP + Nicotinamide D-ribonucleotide (R00103, EC 3.6.1.22, 3.6.1.9). Catalysed by NAD+ diphosphatase: nudC; nucleoside triphosphate diphosphatase: mazG.
Nicotinamide D-ribonucleotide <=> NAD+. ATP + Nicotinamide D-ribonucleotide <=> Diphosphate + NAD+ (R00137, EC 2.7.7.18). Catalysed by nicotinate-nucleotide adenylyltransferase: nadD.
Nicotinamide D-ribonucleotide <=> Nicotinate D-ribonucleotide. Nicotinamide D-ribonucleotide + H2O <=> Nicotinate D-ribonucleotide + Ammonia (R02322, EC 3.5.1.42). Catalysed by nicotinamide-nucleotide amidase: G5B91_09495.
Deoxyuridine <=> dUMP. dUMP + H2O <=> Deoxyuridine + Orthophosphate (R02102, EC 3.1.3.5). Catalysed by 5'-nucleotidase: G5B91_11775; 5'/3'-nucleotidase: surE.
(R)-S-Lactoylglutathione <=> Methylglyoxal. (R)-S-Lactoylglutathione <=> Glutathione + Methylglyoxal (R02530, EC 4.4.1.5). Catalysed by lactoylglutathione lyase: gloA (G5B91_08440).
beta-D-Fructose 6-phosphate <=> alpha-D-Glucose 6-phosphate. alpha-D-Glucose 6-phosphate <=> beta-D-Fructose 6-phosphate (R02740, EC 5.3.1.9). Catalysed by glucose-6-phosphate isomerase: pgi.
2-Deoxy-D-ribose 5-phosphate <=> D-Glyceraldehyde 3-phosphate. 2-Deoxy-D-ribose 5-phosphate <=> D-Glyceraldehyde 3-phosphate + Acetaldehyde (R01066, EC 4.1.2.4). Catalysed by deoxyribose-phosphate aldolase: deoC (G5B91_04160).
3-Oxoacyl-[acyl-carrier protein] <=> (3R)-3-Hydroxyacyl-[acyl-carrier protein]. (3R)-3-Hydroxyacyl-[acyl-carrier protein] + NADP+ <=> 3-Oxoacyl-[acyl-carrier protein] + NADPH + H+ (R02767, EC 1.1.1.100). Catalysed by 3-oxoacyl-[acyl-carrier protein] reductase: G5B91_06215, G5B91_07225, G5B91_14390, G5B91_14535, G5B91_15010, G5B91_17270, G5B91_18535, fabG, G5B91_27345, G5B91_27460, G5B91_27590, G5B91_28665, G5B91_32110.
(3R)-3-Hydroxyacyl-[acyl-carrier protein] <=> trans-2,3-Dehydroacyl-[acyl-carrier protein]. (3R)-3-Hydroxyacyl-[acyl-carrier protein] <=> trans-2,3-Dehydroacyl-[acyl-carrier protein] + H2O (R10208, EC 4.2.1.59). Catalysed by 3-hydroxyacyl-[acyl-carrier protein] dehydratase / trans-2-decenoyl-[acyl-carrier protein] isomerase: fabA; 3-hydroxyacyl-[acyl-carrier-protein] dehydratase: fabZ.
UDP-N-acetylmuramoyl-L-alanine <=> UDP-N-acetylmuramoyl-L-alanyl-D-glutamate. ATP + UDP-N-acetylmuramoyl-L-alanine + D-Glutamate <=> ADP + Orthophosphate + UDP-N-acetylmuramoyl-L-alanyl-D-glutamate (R02783, EC 6.3.2.9). Catalysed by UDP-N-acetylmuramoylalanine--D-glutamate ligase: G5B91_06100.
UDP-N-acetylmuramoyl-L-alanyl-gamma-D-glutamyl-L-lysine <=> UDPMurNAc(oyl-L-Ala-D-gamma-Glu-L-Lys-D-Ala-D-Ala). ATP + UDP-N-acetylmuramoyl-L-alanyl-gamma-D-glutamyl-L-lysine + D-Alanyl-D-alanine <=> ADP + Orthophosphate + UDPMurNAc(oyl-L-Ala-D-gamma-Glu-L-Lys-D-Ala-D-Ala) (R04573, EC 6.3.2.10). Catalysed by UDP-N-acetylmuramoyl-tripeptide--D-alanyl-D-alanine ligase: G5B91_06090.
UDPMurNAc(oyl-L-Ala-D-gamma-Glu-L-Lys-D-Ala-D-Ala) <=> MurAc(oyl-L-Ala-D-gamma-Glu-L-Lys-D-Ala-D-Ala)-diphospho-undecaprenol. UDPMurNAc(oyl-L-Ala-D-gamma-Glu-L-Lys-D-Ala-D-Ala) + di-trans,poly-cis-Undecaprenyl phosphate <=> UMP + MurAc(oyl-L-Ala-D-gamma-Glu-L-Lys-D-Ala-D-Ala)-diphospho-undecaprenol (R05629, EC 2.7.8.13). Catalysed by phospho-N-acetylmuramoyl-pentapeptide-transferase: G5B91_06095.
MurAc(oyl-L-Ala-D-gamma-Glu-L-Lys-D-Ala-D-Ala)-diphospho-undecaprenol <=> Undecaprenyl-diphospho-N-acetylmuramoyl-(N-acetylglucosamine)-L-alanyl-gamma-D-glutamyl-L-lysyl-D-alanyl-D-alanine. MurAc(oyl-L-Ala-D-gamma-Glu-L-Lys-D-Ala-D-Ala)-diphospho-undecaprenol + UDP-N-acetyl-alpha-D-glucosamine <=> Undecaprenyl-diphospho-N-acetylmuramoyl-(N-acetylglucosamine)-L-alanyl-gamma-D-glutamyl-L-lysyl-D-alanyl-D-alanine + UDP (R05662, EC 2.4.1.227). Catalysed by UDP-N-acetylglucosamine--N-acetylmuramyl-(pentapeptide) pyrophosphoryl-undecaprenol N-acetylglucosamine transferase: murG.
XTP <=> Xanthosine 5'-phosphate. XTP + H2O <=> Xanthosine 5'-phosphate + Diphosphate (R02720, EC 3.6.1.66). Catalysed by XTP/dITP diphosphohydrolase: rdgB.
5-Hydroxyindoleacetaldehyde <=> Serotonin. Serotonin + H2O + Oxygen <=> 5-Hydroxyindoleacetaldehyde + Ammonia + Hydrogen peroxide (R02908, EC 1.4.3.4). Catalysed by monoamine oxidase: G5B91_02480, G5B91_27770.
Pantetheine <=> Pantetheine 4'-phosphate. ATP + Pantetheine <=> ADP + Pantetheine 4'-phosphate (R02971, EC 2.7.1.33). Catalysed by type III pantothenate kinase: G5B91_03360.
UDP-N-acetylmuramoyl-L-alanine <=> UDP-N-acetylmuramate. ATP + UDP-N-acetylmuramate + L-Alanine <=> ADP + Orthophosphate + UDP-N-acetylmuramoyl-L-alanine (R03193, EC 6.3.2.8). Catalysed by UDP-N-acetylmuramate--alanine ligase: murC (G5B91_06115).
O-Acetyl-L-homoserine <=> L-Cystathionine. O-Acetyl-L-homoserine + L-Cysteine <=> L-Cystathionine + Acetate (R03217, EC 2.5.1.48). Catalysed by cystathionine gamma-synthase: G5B91_28570.
4-Trimethylammoniobutanal <=> 4-Trimethylammoniobutanoate. 4-Trimethylammoniobutanal + NAD+ + H2O <=> 4-Trimethylammoniobutanoate + NADH + H+ (R03283, EC 1.2.1.3). Catalysed by aldehyde dehydrogenase (NAD+): G5B91_06735, G5B91_23065, G5B91_27480, G5B91_32195.
3-Hydroxyphenylacetate <=> 3,4-Dihydroxyphenylacetate. 3-Hydroxyphenylacetate + Oxygen + NADH + H+ <=> 3,4-Dihydroxyphenylacetate + NAD+ + H2O (R03299, EC 1.14.14.9). Catalysed by flavin reductase (NADH): hpaC.
2-Carboxy-2,5-dihydro-5-oxofuran-2-acetate <=> 3-Carboxy-cis,cis-muconate (R03307, EC 5.5.1.2). Catalysed by 3-carboxy-cis,cis-muconate cycloisomerase: G5B91_06990, G5B91_12990.
3-Carboxy-cis,cis-muconate <=> 3,4-Dihydroxybenzoate. 3,4-Dihydroxybenzoate + Oxygen <=> 3-Carboxy-cis,cis-muconate (R01631, EC 1.13.11.3). Catalysed by protocatechuate 3,4-dioxygenase, alpha subunit: pcaG (G5B91_06955), pcaG (G5B91_12905); protocatechuate 3,4-dioxygenase, beta subunit: pcaH (G5B91_06950), pcaH (G5B91_12900).
2-Carboxy-2,5-dihydro-5-oxofuran-2-acetate <=> 2-Oxo-2,3-dihydrofuran-5-acetate. 2-Carboxy-2,5-dihydro-5-oxofuran-2-acetate <=> 2-Oxo-2,3-dihydrofuran-5-acetate + CO2 (R03470, EC 4.1.1.44). Catalysed by 4-carboxymuconolactone decarboxylase: G5B91_05720, pcaC (G5B91_07000), pcaC (G5B91_13000), G5B91_26525.
3'-AMP <=> Adenosine. 3'-AMP + H2O <=> Adenosine + Orthophosphate (R01562, EC 3.1.3.6). Catalysed by 5'/3'-nucleotidase: surE.
3'-UMP <=> Uridine. 3'-UMP + H2O <=> Uridine + Orthophosphate (R01877, EC 3.1.3.6). Catalysed by 5'/3'-nucleotidase: surE.
Carbamate <=> Carbamoyl phosphate. ATP + Carbamate <=> ADP + Carbamoyl phosphate (R01395, EC 2.7.2.2, 6.3.5.5). Catalysed by carbamate kinase: arcC; carbamoyl-phosphate synthase large subunit: carB; carbamoyl-phosphate synthase small subunit: carA.
Hydrogen selenide <=> Selenophosphoric acid. ATP + Hydrogen selenide + H2O <=> AMP + Selenophosphoric acid + Orthophosphate (R03595, EC 2.7.9.3). Catalysed by selenide, water dikinase: selD (G5B91_11410).
Selenophosphoric acid <=> L-Selenocysteinyl-tRNA(Sec). L-Seryl-tRNA(Sec) + Selenophosphoric acid <=> L-Selenocysteinyl-tRNA(Sec) + Orthophosphate (R08219, EC 2.9.1.1). Catalysed by L-seryl-tRNA(Ser) seleniumtransferase: G5B91_28785.
Glutaminyl-tRNA <=> L-Glutamine. ATP + L-Glutamine + tRNA(Gln) <=> AMP + Diphosphate + Glutaminyl-tRNA (R03652, EC 6.1.1.18). Catalysed by glutaminyl-tRNA synthetase: G5B91_12000.
Aminoacetone <=> Methylglyoxal. Aminoacetone + H2O + Oxygen <=> Methylglyoxal + Ammonia + Hydrogen peroxide (R02529, EC 1.4.3.4). Catalysed by monoamine oxidase: G5B91_02480, G5B91_27770.
Phylloquinone <=> Phylloquinol. Phylloquinone + NADH + H+ <=> Phylloquinol + NAD+ (R03816, EC 1.6.5.2). Catalysed by NAD(P)H dehydrogenase (quinone): G5B91_09915, G5B91_16775, G5B91_32190; NAD(P)H dehydrogenase (quinone): wrbA.
Glutaminyl-tRNA <=> L-Glutamyl-tRNA(Gln). Glutaminyl-tRNA + L-Glutamate + Orthophosphate + ADP <=> L-Glutamyl-tRNA(Gln) + L-Glutamine + ATP + H2O (R03905, EC 6.3.5.7). Catalysed by aspartyl-tRNA(Asn)/glutamyl-tRNA(Gln) amidotransferase subunit A: gatA (G5B91_05735); aspartyl-tRNA(Asn)/glutamyl-tRNA(Gln) amidotransferase subunit B: gatB (G5B91_05730); aspartyl-tRNA(Asn)/glutamyl-tRNA(Gln) amidotransferase subunit C: gatC (G5B91_05740).
3'-CMP <=> Cytidine. 3'-CMP + H2O <=> Cytidine + Orthophosphate (R02370, EC 3.1.3.6). Catalysed by 5'/3'-nucleotidase: surE.
2-Hydroxyglutarate <=> 2-Hydroxyglutaryl-CoA. Acetyl-CoA + 2-Hydroxyglutarate <=> Acetate + 2-Hydroxyglutaryl-CoA (R04000, EC 2.8.3.12). Catalysed by glutaconate CoA-transferase, subunit A: G5B91_06975, G5B91_12975; glutaconate CoA-transferase, subunit B: G5B91_06980, G5B91_12980.
3-Hydroxyisovaleryl-CoA <=> 3-Methylcrotonyl-CoA. 3-Hydroxyisovaleryl-CoA <=> 3-Methylcrotonyl-CoA + H2O (R04137, EC 4.2.1.17). Catalysed by enoyl-CoA hydratase: G5B91_15675, G5B91_17185; 3-hydroxyacyl-CoA dehydrogenase / enoyl-CoA hydratase / 3-hydroxybutyryl-CoA epimerase: G5B91_11705; 3-hydroxyacyl-CoA dehydrogenase / enoyl-CoA hydratase / 3-hydroxybutyryl-CoA epimerase / enoyl-CoA isomerase: fadB.
2-Aminoethylphosphonate <=> Phosphonoacetaldehyde. 2-Aminoethylphosphonate + Pyruvate <=> Phosphonoacetaldehyde + L-Alanine (R04152, EC 2.6.1.37). Catalysed by 2-aminoethylphosphonate-pyruvate transaminase: G5B91_13880.
(2S,3S)-3-Hydroxy-2-methylbutanoyl-CoA <=> 2-Methylacetoacetyl-CoA. (2S,3S)-3-Hydroxy-2-methylbutanoyl-CoA + NAD+ <=> 2-Methylacetoacetyl-CoA + NADH + H+ (R04203, EC 1.1.1.35). Catalysed by 3-hydroxyacyl-CoA dehydrogenase / enoyl-CoA hydratase / 3-hydroxybutyryl-CoA epimerase: G5B91_11705; 3-hydroxyacyl-CoA dehydrogenase / enoyl-CoA hydratase / 3-hydroxybutyryl-CoA epimerase / enoyl-CoA isomerase: fadB.
(2S,3S)-3-Hydroxy-2-methylbutanoyl-CoA <=> 2-Methylbut-2-enoyl-CoA. (2S,3S)-3-Hydroxy-2-methylbutanoyl-CoA <=> 2-Methylbut-2-enoyl-CoA + H2O (R04204, EC 4.2.1.17). Catalysed by enoyl-CoA hydratase: G5B91_15675, G5B91_17185; 3-hydroxyacyl-CoA dehydrogenase / enoyl-CoA hydratase / 3-hydroxybutyryl-CoA epimerase: G5B91_11705; 3-hydroxyacyl-CoA dehydrogenase / enoyl-CoA hydratase / 3-hydroxybutyryl-CoA epimerase / enoyl-CoA isomerase: fadB.
2-Methylbut-2-enoyl-CoA <=> (S)-2-Methylbutanoyl-CoA. (S)-2-Methylbutanoyl-CoA + Acceptor <=> 2-Methylbut-2-enoyl-CoA + Reduced acceptor (R03172, EC 1.3.8.1, 1.3.8.7). Catalysed by butyryl-CoA dehydrogenase: G5B91_13255; acyl-CoA dehydrogenase: G5B91_13265, G5B91_15085, G5B91_16305, G5B91_20450, G5B91_27550, G5B91_27605, G5B91_29660, G5B91_32215.
trans-3-Hydroxy-L-proline <=> 1-Pyrroline-2-carboxylate. trans-3-Hydroxy-L-proline <=> 1-Pyrroline-2-carboxylate + H2O (R04374, EC 4.2.1.77). Catalysed by trans-L-3-hydroxyproline dehydratase: G5B91_04370.
Phenylpropanoate <=> cis-3-(Carboxy-ethyl)-3,5-cyclo-hexadiene-1,2-diol. Phenylpropanoate + Oxygen + NADH + H+ <=> cis-3-(Carboxy-ethyl)-3,5-cyclo-hexadiene-1,2-diol + NAD+ (R06782, EC 1.14.12.19). Catalysed by 3-phenylpropionate/trans-cinnamate dioxygenase ferredoxin reductase component: G5B91_07475, G5B91_27670; 3-phenylpropionate/trans-cinnamate dioxygenase ferredoxin component: G5B91_14700.
5-Hydroxyindoleacetaldehyde <=> 5-Hydroxyindoleacetate. 5-Hydroxyindoleacetaldehyde + NAD+ + H2O <=> 5-Hydroxyindoleacetate + H+ + NADH (R04903, EC 1.2.1.3). Catalysed by aldehyde dehydrogenase (NAD+): G5B91_06735, G5B91_23065, G5B91_27480, G5B91_32195.
5-Hydroxykynurenamine <=> 4,6-Dihydroxyquinoline. 5-Hydroxykynurenamine + H2O + Oxygen <=> 4,6-Dihydroxyquinoline + Ammonia + Hydrogen peroxide + H2O (R04908, EC 1.4.3.4). Catalysed by monoamine oxidase: G5B91_02480, G5B91_27770.
Se-Methyl-L-selenocysteine <=> Methaneselenol. Se-Methyl-L-selenocysteine + H2O <=> Pyruvate + Ammonia + Methaneselenol (R09366, EC 4.4.1.1). Catalysed by cystathionine gamma-lyase: G5B91_02380.
L-Selenocysteine <=> L-Selenocystathionine. O-Phosphorylhomoserine + L-Selenocysteine <=> L-Selenocystathionine + Orthophosphate (R04944, EC 2.5.1.48). Catalysed by cystathionine gamma-synthase: G5B91_28570.
Selenohomocysteine <=> L-Selenomethionine. Selenohomocysteine + 5-Methyltetrahydropteroyltri-L-glutamate <=> L-Selenomethionine + Tetrahydropteroyltri-L-glutamate (R09365, EC 2.1.1.13, 2.1.1.14). Catalysed by 5-methyltetrahydrofolate--homocysteine methyltransferase: metH; 5-methyltetrahydropteroyltriglutamate--homocysteine methyltransferase: metE.
L-Selenomethionine <=> Methaneselenol. L-Selenomethionine + H2O <=> Methaneselenol + Ammonia + 2-Oxobutanoate (R04770, EC 4.4.1.1). Catalysed by cystathionine gamma-lyase: G5B91_02380.
L-Selenomethionine <=> Selenomethionyl-tRNA(Met). ATP + L-Selenomethionine + tRNA(Met) <=> AMP + Diphosphate + Selenomethionyl-tRNA(Met) (R04773, EC 6.1.1.10). Catalysed by methionyl-tRNA synthetase: metG (G5B91_08535).
L-Selenocysteine <=> L-Selenocystathionine. O-Succinyl-L-homoserine + L-Selenocysteine <=> L-Selenocystathionine + Succinate (R04946, EC 2.5.1.48). Catalysed by cystathionine gamma-synthase: G5B91_28570.
Guanosine 3'-phosphate <=> Guanosine. Guanosine 3'-phosphate + H2O <=> Guanosine + Orthophosphate (R02148, EC 3.1.3.6). Catalysed by 5'/3'-nucleotidase: surE.
Ethanol <=> Acetaldehyde. Ethanol + 2 Ferricytochrome c <=> 2 Ferrocytochrome c + Acetaldehyde + 2 H+ (R05198, EC 1.1.2.8). Catalysed by alcohol dehydrogenase (cytochrome c): G5B91_15945, G5B91_15970.
trans-3-Chloroacrylic acid <=> trans-3-Chloroallyl aldehyde. trans-3-Chloroallyl aldehyde + H2O <=> trans-3-Chloroacrylic acid + 2 H+ (R05237, EC 1.2.1.3). Catalysed by aldehyde dehydrogenase (NAD+): G5B91_06735, G5B91_23065, G5B91_27480, G5B91_32195.
trans-3-Chloroallyl aldehyde <=> trans-3-Chloro-2-propene-1-ol. trans-3-Chloro-2-propene-1-ol + NAD+ <=> trans-3-Chloroallyl aldehyde + NADH + H+ (R05233, EC 1.1.1.1). Catalysed by S-(hydroxymethyl)glutathione dehydrogenase / alcohol dehydrogenase: G5B91_09445, G5B91_15125, G5B91_21180; alcohol dehydrogenase, propanol-preferring: adhP.
cis-3-Chloroacrylic acid <=> cis-3-Chloroallyl aldehyde. cis-3-Chloroallyl aldehyde + H2O <=> cis-3-Chloroacrylic acid + 2 H+ (R05238, EC 1.2.1.3). Catalysed by aldehyde dehydrogenase (NAD+): G5B91_06735, G5B91_23065, G5B91_27480, G5B91_32195.
cis-3-Chloroallyl aldehyde <=> cis-3-Chloro-2-propene-1-ol. cis-3-Chloro-2-propene-1-ol + NAD+ <=> cis-3-Chloroallyl aldehyde + NADH + H+ (R05234, EC 1.1.1.1). Catalysed by S-(hydroxymethyl)glutathione dehydrogenase / alcohol dehydrogenase: G5B91_09445, G5B91_15125, G5B91_21180; alcohol dehydrogenase, propanol-preferring: adhP.
Chloroacetic acid <=> Chloroacetaldehyde. Chloroacetaldehyde + NAD+ + H2O <=> Chloroacetic acid + NADH + H+ (R05286, EC 1.2.1.3). Catalysed by aldehyde dehydrogenase (NAD+): G5B91_06735, G5B91_23065, G5B91_27480, G5B91_32195.
Chloroacetaldehyde <=> 2-Chloroethanol. 2-Chloroethanol + 2 Ferricytochrome c <=> Chloroacetaldehyde + 2 Ferrocytochrome c + 2 H+ (R05285, EC 1.1.2.8). Catalysed by alcohol dehydrogenase (cytochrome c): G5B91_15945, G5B91_15970.
Adipyl-CoA <=> 5-Carboxy-2-pentenoyl-CoA. Adipyl-CoA + FAD <=> 5-Carboxy-2-pentenoyl-CoA + FADH2 (R06943, EC 1.3.99.-). Catalysed by acyl-CoA dehydrogenase: G5B91_15665.
2-Chloromaleylacetate <=> 2-Maleylacetate. 2-Chloromaleylacetate + NADH <=> 2-Maleylacetate + NAD+ + Cl- (R05355, EC 1.3.1.32). Catalysed by maleylacetate reductase: G5B91_23060.
4-Chlorophenol <=> 4-Chlorocatechol. 4-Chlorophenol + Oxygen + NADPH + H+ <=> 4-Chlorocatechol + NADP+ + H2O (R05441, EC 1.14.13.20). Catalysed by 2,4-dichlorophenol 6-monooxygenase: hbpA (G5B91_07365).
4-Chlorocatechol <=> 5-Chloro-2-hydroxymuconic semialdehyde. 4-Chlorocatechol + Oxygen <=> 5-Chloro-2-hydroxymuconic semialdehyde (R05406, EC 1.13.11.2). Catalysed by catechol 2,3-dioxygenase: G5B91_07415.
Biuret <=> Urea-1-carboxylate. Biuret + H2O <=> Urea-1-carboxylate + Ammonia (R05563, EC 3.5.1.84). Catalysed by biuret amidohydrolase: G5B91_18550.
Cobalt-precorrin 3 <=> Cobalt-precorrin 4. Cobalt-precorrin 3 + S-Adenosyl-L-methionine <=> Cobalt-precorrin 4 + S-Adenosyl-L-homocysteine (R05809, EC 2.1.1.131). Catalysed by cobalt-precorrin 5A hydrolase / cobalt-factor III methyltransferase / precorrin-3B C17-methyltransferase: cobJ.
L-Allothreonine <=> Glycine. L-Allothreonine <=> Glycine + Acetaldehyde (R06171, EC 4.1.2.48). Catalysed by threonine aldolase: ltaE, G5B91_31805.
(R,R)-Tartaric acid <=> 2-Hydroxy-3-oxosuccinate. (R,R)-Tartaric acid + NAD+ <=> 2-Hydroxy-3-oxosuccinate + NADH + H+ (R06180, EC 1.1.1.93). Catalysed by tartrate dehydrogenase/decarboxylase / D-malate dehydrogenase: G5B91_08320.
2-Fluorobenzoate <=> 2-Fluorocyclohexadiene-cis,cis-1,2-diol-1-carboxylate. 2-Fluorobenzoate + NADH + H+ + Oxygen <=> 2-Fluorocyclohexadiene-cis,cis-1,2-diol-1-carboxylate + NAD+ (R08100, EC 1.14.12.10). Catalysed by benzoate/toluate 1,2-dioxygenase subunit alpha: benA; benzoate/toluate 1,2-dioxygenase subunit beta: benB; benzoate/toluate 1,2-dioxygenase reductase component: G5B91_12945, G5B91_33235.
3-Fluorobenzoate <=> 5-Fluorocyclohexadiene-cis,cis-1,2-diol-1-carboxylate. 3-Fluorobenzoate + NADH + H+ + Oxygen <=> 5-Fluorocyclohexadiene-cis,cis-1,2-diol-1-carboxylate + NAD+ (R08109, EC 1.14.12.10). Catalysed by benzoate/toluate 1,2-dioxygenase subunit alpha: benA; benzoate/toluate 1,2-dioxygenase subunit beta: benB; benzoate/toluate 1,2-dioxygenase reductase component: G5B91_12945, G5B91_33235.
5-Fluorocyclohexadiene-cis,cis-1,2-diol-1-carboxylate <=> 4-Fluorocatechol. 5-Fluorocyclohexadiene-cis,cis-1,2-diol-1-carboxylate + NAD+ <=> 4-Fluorocatechol + NADH + CO2 + H+ (R08112, EC 1.3.1.25). Catalysed by dihydroxycyclohexadiene carboxylate dehydrogenase: G5B91_12950, G5B91_33240.
4-Fluorocatechol <=> 3-Fluoro-cis,cis-muconate. 4-Fluorocatechol + Oxygen <=> 3-Fluoro-cis,cis-muconate (R08115, EC 1.13.11.1). Catalysed by catechol 1,2-dioxygenase: catA, G5B91_23055.
3-Fluoro-cis,cis-muconate <=> 4-Fluoromuconolactone (R08116, EC 5.5.1.1). Catalysed by muconate cycloisomerase: G5B91_12960.
4-Fluorobenzoate <=> 4-Fluorocyclohexadiene-cis,cis-1,2-diol-1-carboxylate. 4-Fluorobenzoate + NADH + H+ + Oxygen <=> 4-Fluorocyclohexadiene-cis,cis-1,2-diol-1-carboxylate + NAD+ (R08110, EC 1.14.12.10). Catalysed by benzoate/toluate 1,2-dioxygenase subunit alpha: benA; benzoate/toluate 1,2-dioxygenase subunit beta: benB; benzoate/toluate 1,2-dioxygenase reductase component: G5B91_12945, G5B91_33235.
4-Fluorocyclohexadiene-cis,cis-1,2-diol-1-carboxylate <=> 4-Fluorocatechol. 4-Fluorocyclohexadiene-cis,cis-1,2-diol-1-carboxylate + NAD+ <=> 4-Fluorocatechol + NADH + CO2 + H+ (R08113, EC 1.3.1.25). Catalysed by dihydroxycyclohexadiene carboxylate dehydrogenase: G5B91_12950, G5B91_33240.
FADH2 <=> FAD. FADH2 + NAD+ <=> FAD + NADH + H+ (R09748, EC 1.5.1.36). Catalysed by flavin reductase (NADH): hpaC; flavin-dependent trigonelline monooxygenase, reductase component: G5B91_20005; 4-hydroxyphenylacetate 3-hydroxylase, reductase component: G5B91_06795.
Reduced riboflavin <=> Riboflavin. Reduced riboflavin + NAD+ <=> Riboflavin + NADH + H+ (R09750, EC 1.5.1.36). Catalysed by flavin reductase (NADH): hpaC; 4-hydroxyphenylacetate 3-hydroxylase, reductase component: G5B91_06795.
Linamarin <=> Acetone cyanohydrin. Linamarin + H2O <=> Acetone cyanohydrin + beta-D-Glucose (R10040, EC 3.2.1.21). Catalysed by beta-glucosidase: bglX.
Furfural <=> 2-Furoate. Furfural + H2O + Oxygen <=> 2-Furoate + Hydrogen peroxide (R10212). Catalysed by 5-(hydroxymethyl)furfural/furfural oxidase: G5B91_01695.
Propane-1,2-diol <=> Hydroxyacetone. Propane-1,2-diol + NAD+ <=> Hydroxyacetone + NADH + H+ (R10717, EC 1.1.1.6). Catalysed by glycerol dehydrogenase: G5B91_27425.
(S)-2-Aminobutanoate <=> 2-Oxobutanoate. (S)-2-Aminobutanoate + 2-Oxoglutarate <=> 2-Oxobutanoate + L-Glutamate (R10991, EC 2.6.1.42). Catalysed by branched-chain amino acid aminotransferase: G5B91_04075.
(S)-2-Aminobutanoate <=> gamma-L-Glutamyl-L-2-aminobutyrate. ATP + L-Glutamate + (S)-2-Aminobutanoate <=> ADP + Orthophosphate + gamma-L-Glutamyl-L-2-aminobutyrate (R10993, EC 6.3.2.2). Catalysed by glutamate---cysteine ligase: gshA.
gamma-L-Glutamyl-L-2-aminobutyrate <=> Ophthalmate. ATP + gamma-L-Glutamyl-L-2-aminobutyrate + Glycine <=> ADP + Orthophosphate + Ophthalmate (R10994, EC 6.3.2.3). Catalysed by glutathione synthase: gshB.
H. pylori KDO2-lipid IVA <=> Stearoyl-KDO2-lipid IVA. Octadecanoyl-[acyl-carrier protein] + H. pylori KDO2-lipid IVA <=> Stearoyl-KDO2-lipid IVA + Acyl-carrier protein (R12193, EC 2.3.1.-). Catalysed by Kdo2-lipid IVA lauroyltransferase/acyltransferase: G5B91_00055.
Acyl-[acyl-carrier protein] <=> Acyl phosphate. Acyl-[acyl-carrier protein] + Orthophosphate <=> Acyl phosphate + Acyl-carrier protein (R12240, EC 2.3.1.274). Catalysed by phosphate acyltransferase: plsX (G5B91_21825).
Daidzin <=> Daidzein. Daidzin + H2O <=> Daidzein + beta-D-Glucose (R13051, EC 3.2.1.21). Catalysed by beta-glucosidase: bglX.
2-Aminoethylphosphonate <=> Phosphonoacetaldehyde. 2-Aminoethylphosphonate + Oxygen + H2O <=> Phosphonoacetaldehyde + Ammonia + Hydrogen peroxide (R13389, EC 1.5.3.27). Catalysed by 2-(methylaminoethyl)phosphonate oxidase: G5B91_09800.
Acyl-[acyl-carrier protein] + Malonyl-[acyl-carrier protein] <=> 3-Oxoacyl-[acyl-carrier protein] + CO2 + Acyl-carrier protein (R02768, EC 2.3.1.179, 2.3.1.41). Catalysed by 3-oxoacyl-[acyl-carrier-protein] synthase I: fabB; 3-oxoacyl-[acyl-carrier-protein] synthase II: fabF.

[Other genes on the map]
ccoN (G5B91_20315): cytochrome-c oxidase, cbb3-type subunit I [K00404; EC 7.1.1.9]
ccoN (G5B91_20335): cytochrome-c oxidase, cbb3-type subunit I [K00404; EC 7.1.1.9]
ccoN (G5B91_23550): cytochrome-c oxidase, cbb3-type subunit I [K00404; EC 7.1.1.9]
ccoN (G5B91_34425): cytochrome-c oxidase, cbb3-type subunit I [K00404; EC 7.1.1.9]
ccoO (G5B91_20320): cytochrome-c oxidase, cbb3-type subunit II [K00405]
ccoO (G5B91_20340): cytochrome-c oxidase, cbb3-type subunit II [K00405]
ccoP (G5B91_20330): cytochrome-c oxidase, cbb3-type subunit III [K00406]
ccoP (G5B91_20350): cytochrome-c oxidase, cbb3-type subunit III [K00406]
G5B91_20325: CcoQ/FixQ family Cbb3-type cytochrome c oxidase assembly chaperone [K00407]
G5B91_20345: CcoQ/FixQ family Cbb3-type cytochrome c oxidase assembly chaperone [K00407]
petA (G5B91_06010): ubiquinol-cytochrome c reductase iron-sulfur subunit [K00411; EC 7.1.1.8]
G5B91_06015: cytochrome bc complex cytochrome b subunit [K00412]
G5B91_06020: cytochrome c1 [K00413]
cydX (G5B91_20415): cytochrome bd-I oxidase subunit CydX [K00424; EC 7.1.1.7]
G5B91_31065: acyl-CoA desaturase [K00507; EC 1.14.19.1]
atpB (G5B91_32530): F0F1 ATP synthase subunit [K02108]
atpE (G5B91_32525): F0F1 ATP synthase subunit [K02110]
atpA (G5B91_32510): F0F1 ATP synthase subunit alpha [K02111; EC 7.1.2.2, 7.2.2.1]
atpD (G5B91_32500): F0F1 ATP synthase subunit beta [K02112; EC 7.1.2.2, 7.2.2.1]
G5B91_32515: F0F1 ATP synthase subunit delta [K02113]
G5B91_32495: F0F1 ATP synthase subunit epsilon [K02114]
atpG (G5B91_32505): F0F1 ATP synthase subunit gamma [K02115]
G5B91_00595: cytochrome c oxidase assembly protein [K02258]
ctaD (G5B91_00600): cytochrome c oxidase subunit I [K02274; EC 7.1.1.9]
coxB (G5B91_00605): cytochrome c oxidase subunit II [K02275; EC 7.1.1.9]
G5B91_00590: cytochrome c oxidase subunit 3 [K02276; EC 7.1.1.9]
cyoC (G5B91_05310): cytochrome o ubiquinol oxidase subunit III [K02299]
cyoD (G5B91_05315): cytochrome o ubiquinol oxidase subunit IV [K02300]
waaC (G5B91_29750): lipopolysaccharide heptosyltransferase I [K02841; EC 2.4.99.23]
waaF (G5B91_29755): lipopolysaccharide heptosyltransferase II [K02843; EC 2.4.99.24]
G5B91_29745: glycosyltransferase family 4 protein [K02844; EC 2.4.1.-]
rfaP (G5B91_29740): lipopolysaccharide core heptose(I) kinase RfaP [K02848; EC 2.7.1.235]
G5B91_06080: penicillin-binding protein 2 [K03587; EC 3.4.16.4]
G5B91_33250: penicillin-binding protein 2 [K03587; EC 3.4.16.4]
mtgA (G5B91_02265): monofunctional biosynthetic peptidoglycan transglycosylase [K03814; EC 2.4.99.28]
G5B91_06885: oxidoreductase [K03863]
G5B91_05325: NAD(P)/FAD-dependent oxidoreductase [K03885; EC 1.6.5.9]
G5B91_18870: NAD(P)/FAD-dependent oxidoreductase [K03885; EC 1.6.5.9]
G5B91_21160: NAD(P)/FAD-dependent oxidoreductase [K03885; EC 1.6.5.9]
mrcB (G5B91_27930): penicillin-binding protein 1B [K05365; EC 2.4.99.28, 3.4.16.4]
G5B91_29915: penicillin-binding protein 1A [K05366; EC 2.4.99.28, 3.4.16.4]
mrdA (G5B91_03930): penicillin-binding protein 2 [K05515; EC 3.4.16.4]
mrdA (G5B91_19485): penicillin-binding protein 2 [K05515; EC 3.4.16.4]
G5B91_03950: D-alanyl-D-alanine carboxypeptidase [K07258; EC 3.4.16.4]
dacB (G5B91_22230): D-alanyl-D-alanine carboxypeptidase/D-alanyl-D-alanine-endopeptidase [K07259; EC 3.4.16.4, 3.4.21.-]
G5B91_11505: calcium channel protein [K08738]
G5B91_17165: c-type cytochrome [K08738]
G5B91_27675: calcium channel protein [K08738]
G5B91_32035: c-type cytochrome [K08738]
G5B91_16850: SidA/IucD/PvdA family monooxygenase [K10531; EC 1.14.13.195, 1.14.13.196]
G5B91_14815: peptidase C45 [K19200]
G5B91_31275: haloacid dehalogenase-like hydrolase [K21830; EC 3.1.3.75]
G5B91_29170: fatty acid desaturase [K22769; EC 1.14.19.-]
G5B91_29175: ferredoxin reductase [K22770]
G5B91_26110: SCP2 domain-containing protein [K24843]
G5B91_30860: fumarylacetoacetate hydrolase family protein [K29029; EC 5.3.2.2]

[Modules complete in this genome]
Valine/isoleucine biosynthesis, pyruvate => valine / 2-oxobutanoate => isoleucine (M00019)
Serine biosynthesis, glycerate-3P => serine (M00020)
Cysteine biosynthesis, serine => cysteine (M00021)
Shikimate pathway, phosphoenolpyruvate + erythrose-4P => chorismate (M00022)
Tryptophan biosynthesis, chorismate => tryptophan (M00023)
Phenylalanine biosynthesis, chorismate => phenylpyruvate => phenylalanine (M00024)
Riboflavin biosynthesis, plants and bacteria, GTP => riboflavin/FMN/FAD (M00125)
C10-C20 isoprenoid biosynthesis, bacteria (M00364)
Histidine biosynthesis, PRPP => histidine (M00026)
Methionine degradation (M00035)
De novo purine biosynthesis, PRPP + glutamine => IMP (M00048)
Adenine ribonucleotide biosynthesis, IMP => ADP,ATP (M00049)
Guanine ribonucleotide biosynthesis, IMP => GDP,GTP (M00050)
Pyrimidine ribonucleotide biosynthesis, UMP => UDP/UTP,CDP/CTP (M00052)
Cytochrome c oxidase, cbb3-type (M00156)
Deoxyribonucleotide biosynthesis, ADP/GDP/CDP/UDP => dATP/dGTP/dCTP/dUTP (M00053)
Methionine salvage pathway (M00034)
Leucine degradation, leucine => acetoacetate + acetyl-CoA (M00036)
Tyrosine biosynthesis, chorismate => arogenate => tyrosine (M00040)
beta-Oxidation, acyl-CoA synthesis (M00086)
Polyamine biosynthesis, arginine => agmatine => putrescine => spermidine (M00133)
CMP-KDO biosynthesis, ribulose-5P => CMP-KDO (M00063)
ADP-LDmanHep biosynthesis, sedoheptulose-7P => ADP-LDmanHep (M00064)
Cytochrome bd ubiquinol oxidase (M00153)
Cysteine biosynthesis, homocysteine + serine => cysteine (M00338)
Tyrosine degradation, tyrosine => homogentisate (M00044)
Histidine degradation, histidine => N-formiminoglutamate => glutamate (M00045)
NADH:quinone oxidoreductase, prokaryotes (M00144)
Succinate dehydrogenase, prokaryotes (M00149)
Citrate cycle, first carbon oxidation, oxaloacetate => 2-oxoglutarate (M00010)
Citrate cycle, second carbon oxidation, 2-oxoglutarate => oxaloacetate (M00011)
Glycolysis, core module involving three-carbon compounds (M00002)
Gluconeogenesis, oxaloacetate => fructose-6P (M00003)
PRPP biosynthesis, ribose-5P => PRPP (M00005)
NAD biosynthesis, aspartate => quinolinate => NAD (M00115)
Ubiquinone biosynthesis, prokaryotes, chorismate (+ polyprenyl-PP) => ubiquinol (M00117)
Glutathione biosynthesis, glutamate => glutathione (M00118)
Pantothenate biosynthesis, valine/L-aspartate => pantothenate (M00119)
Pentose phosphate pathway, non-oxidative phase, fructose-6P => ribose-5P (M00007)
Entner-Doudoroff pathway, glucose-6P => glyceraldehyde-3P + pyruvate (M00008)
Citrate cycle (TCA cycle, Krebs cycle) (M00009)
Proline biosynthesis, glutamate => proline (M00015)
Lysine biosynthesis, succinyl-DAP pathway, aspartate => lysine (M00016)
Threonine biosynthesis, aspartate => homoserine => threonine (M00018)
Coenzyme A biosynthesis, pantothenate => CoA (M00120)
Heme biosynthesis, plants and bacteria, glutamate => heme (M00121)
Cobalamin biosynthesis, cobyrinate a,c-diamide => cobalamin (M00122)
Biotin biosynthesis, pimeloyl-ACP/CoA => biotin (M00123)
Pyridoxal phosphate biosynthesis, erythrose-4P => pyridoxal-P (M00124)
C5 isoprenoid biosynthesis, non-mevalonate pathway (M00096)
Assimilatory sulfate reduction, sulfate => H2S (M00176)
Denitrification, nitrate => nitrogen (M00529)
Cytochrome bc1 complex respiratory unit (M00151)
Cytochrome c oxidase, prokaryotes (M00155)
UDP-Glc biosynthesis, Glc => UDP-Glc (M00549)
Betaine biosynthesis, choline => betaine (M00555)
Glycine cleavage system (M00621)
Und-P-alpha-L-Ara4N biosynthesis, UDP-Glc => UDP-L-Ara4FN => Und-P-alpha-L-Ara4N (M00761)
Cytochrome o ubiquinol oxidase (M00417)
Assimilatory nitrate reduction, nitrate => ammonia (M00531)
Benzoate degradation, benzoate => catechol / methylbenzoate => methylcatechol (M00551)
Catechol ortho-cleavage, catechol => 3-oxoadipate (M00568)
Isoleucine biosynthesis, threonine => 2-oxobutanoate => isoleucine (M00570)
Pimeloyl-ACP biosynthesis, BioC-BioH pathway, malonyl-ACP => pimeloyl-ACP (M00572)
Catechol meta-cleavage, catechol => acetyl-CoA / 4-methylcatechol => propanoyl-CoA (M00569)
F-type ATPase, prokaryotes and chloroplasts (M00157)
Phosphate acetyltransferase-acetate kinase pathway, acetyl-CoA => acetate (M00579)
Leucine biosynthesis, 2-oxoisovalerate => 2-oxoisocaproate (M00432)
Fatty acid biosynthesis, initiation (M00082)
Fatty acid biosynthesis, elongation (M00083)
Pyruvate oxidation, pyruvate => acetyl-CoA (M00307)
beta-Oxidation (M00087)
Phosphatidylethanolamine (PE) biosynthesis, PA => PS => PE (M00093)
Arginine biosynthesis, ornithine => arginine (M00844)
Siroheme biosynthesis, glutamyl-tRNA => siroheme (M00846)
dTDP-L-Rha biosynthesis, Glc-1P => dTDP-L-Rha (M00793)
Arginine succinyltransferase pathway, arginine => glutamate (M00879)
Lipoic acid biosynthesis, plants and bacteria, octanoyl-ACP => dihydrolipoyl-E2/H (M00881)
Molybdenum cofactor biosynthesis, GTP => molybdenum cofactor (M00880)
Pyrimidine deoxyribonucleotide biosynthesis, UDP => dTTP (M00938)
Betaine degradation, bacteria, betaine => pyruvate (M00975)
Hydroxyproline degradation, trans-4-hydroxy-L-proline => 2-oxoglutarate (M00948)
Proline degradation, proline => glutamate (M00970)
Lysine degradation, bacteria, L-lysine => glutarate => succinate/acetyl-CoA (M00957)
Guanine ribonucleotide degradation, GMP => Urate (M00959)
UDP-GlcNAc biosynthesis, prokaryotes, Fru-6P => UDP-GlcNAc (M00909)
Adenine ribonucleotide degradation, AMP => Urate (M00958)
Ectoine degradation, ectoine => aspartate (M00919)
Ubiquinone biosynthesis, O2-independent, prokaryotes, chorismate (+ polyprenyl-PP) => ubiquinol (M00989)
UDP-MurNAc biosynthesis, Fru-6P => UDP-MurNAc (M00995)
PreQ1 biosynthesis, GTP => 7-Aminomethyl-7-deazaguanine (M00988)
UDP-QuiNAc biosynthesis, UDP-GlcNAc => UDP-QuiNAc (M01009)
UDP-MurNAc biosynthesis, anhMurNAc => UDP-MurNAc (M00996)
Methylcitrate cycle (M00982)
GDP-Man biosynthesis, Fru-6P => GDP-Man (M01000)
